1653435.3 (emmamglass/ProbioticsAndWomensHealth): Terpenoid backbone biosynthesis
Organism: Merdimonas faecis
12 reactions and 14 genes.
The model file names no subsystems; reactions are grouped by the subsystem or pathway that their identifiers have in BiGG, VMH, KEGG or MetaCyc, so a group may be only a fragment of its pathway.
Identifiers like csci:HDCHBGLK_01441 are KEGG genes, often of other species, which seem to stand in for this genome's matching genes.

1. Cdp-Me Kinase, EC 2.7.1.148
   4--cytidine5-diphospho-2-C-methyl-D-erythritol + ATP <-> 2-phospho-4--cytidine5-diphospho-2-C-methyl-D-erythritol + ADP + H+  (cytosol)
   Genes: csci:HDCHBGLK_01441

2. (E)-4-hydroxy-3-methylbut-2-en-1-yl-diphosphate:oxidized ferredoxin, EC 1.17.7.1
   2-C-methyl-D-erythritol2-4-cyclodiphosphate + 2 H+ + 2 Reducedferredoxin <-> 1-Hydroxy-2-methyl-2-butenyl 4-diphosphate + H2O + 2 Oxidizedferredoxin  (cytosol)
   Genes: csci:HDCHBGLK_02342

3. (E)-4-hydroxy-3-methylbut-2-en-1-yl diphosphate reductase, EC 1.17.1.2
   NADH + H+ + 1-Hydroxy-2-methyl-2-butenyl 4-diphosphate -> H2O + NAD + DMAPP  (cytosol)
   Genes: mtho:MOTHE_c13140 or csci:HDCHBGLK_03207 or piv:NCTC13079_00754

4. Isopentenylpyrophosphate Isomerase, EC 5.3.3.2
   Isopentenyldiphosphate <-> DMAPP  (cytosol)
   Genes: mut:GVT53_08920 or gaa:HX109_01590

5. (2E,6E)-farnesyl diphosphate synthetase, EC 2.5.1.1
   Isopentenyldiphosphate + DMAPP -> PPi + H+ + Geranyldiphosphate  (cytosol)
   Genes: csci:HDCHBGLK_03108

6. (2E,6E)-farnesyl diphosphate synthase, EC 2.5.1.10
   Geranyldiphosphate + Isopentenyldiphosphate -> PPi + H+ + Farnesyldiphosphate  (cytosol)
   Genes: csci:HDCHBGLK_03108

7. Heppp Synthase, EC 2.5.1.30
   Farnesyldiphosphate + 4 Isopentenyldiphosphate -> all-trans-Heptaprenyl diphosphate + 4 PPi + 4 H+  (cytosol)
   Genes: sth:STH903 or csci:HDCHBGLK_03195

8. Trans,Trans-Farnesyl-Diphosphate:Isopentenyl-Diphosphate Farnesyltranstransferase, EC 2.5.1.29
   Isopentenyldiphosphate + Farnesyldiphosphate -> Geranylgeranyl diphosphate + PPi + H+  (cytosol)
   Genes: csci:HDCHBGLK_03108

9. (E)-4-hydroxy-3-methylbut-2-en-1-yl diphosphate reductase, EC 1.17.1.2
   NADPH + H+ + 1-Hydroxy-2-methyl-2-butenyl 4-diphosphate -> H2O + NADP + Isopentenyldiphosphate  (cytosol)
   Genes: mtho:MOTHE_c13140 or csci:HDCHBGLK_03207 or piv:NCTC13079_00754

10. Di-Trans,Poly-Cis-Decaprenyl-Diphosphate:Isopentenyl-Diphosphate, EC 2.5.1.31
   trans,trans,cis-Geranylgeranyl diphosphate + 7 Isopentenyldiphosphate -> 7 PPi + 7 H+ + Bactoprenyl diphosphate  (cytosol)
   Genes: rgn:RGna_17115

11. 2-C-methyl-D-erythritol 2,4-cyclodiphosphate synthase, EC 4.6.1.12
   CMP + 2-C-methyl-D-erythritol2-4-cyclodiphosphate -> 2-phospho-4--cytidine5-diphospho-2-C-methyl-D-erythritol  (cytosol)
   Genes: csci:HDCHBGLK_03341

12. 1-Deoxy-D-xylulose-5-phosphate isomeroreductase, EC 1.1.1.267
   2-C-methyl-D-erythritol4-phosphate + NADP <-> NADPH + H+ + 1-deoxy-D-xylulose5-phosphate  (cytosol)
   Genes: psim:KR76_10670 or csci:HDCHBGLK_02752

Genes: mut:GVT53_08920, gaa:HX109_01590, csci:HDCHBGLK_01441, sth:STH903, csci:HDCHBGLK_03195, csci:HDCHBGLK_02342, mtho:MOTHE_c13140, csci:HDCHBGLK_03207, piv:NCTC13079_00754, csci:HDCHBGLK_03108, csci:HDCHBGLK_03341, psim:KR76_10670, csci:HDCHBGLK_02752, rgn:RGna_17115